Nitrogen metabolism in Roseburia hominis
Subsystem of Roseburia hominis A2-183 (liaochen1988/DFdynamics), a genome-scale metabolic model of Roseburia hominis. It holds 3 reactions and 1 gene.
The model file names no subsystems; reactions are grouped by the subsystem or pathway that their identifiers have in BiGG, VMH, KEGG or MetaCyc, so a group may be only a fragment of its pathway.

reaction | equation | compartment | EC | gene rule | PMID
H2CO3D: Carboxylic Acid Dissociation | CO2 + H2O ⇌ H+ + Bicarbonate | cytoplasm | 4.2.1.1 | - | -
ALPHNH: allophanate hydrolase | Allophanate + H2O + 3 H+ → 2 CO2 + 2 Ammonium | cytoplasm | 3.5.1.54 | 536231.5.peg.1211 | -
CBMTHL2: carbamate hydro-lyase | Carbamate + 2 H+ ⇌ CO2 + Ammonium | cytoplasm | 4.2.1.104 | - | -